Pathway: Methane metabolism - Pseudomonas putida W619
KEGG pathway ppw00680
Organism: Pseudomonas putida W619 (Prokaryotes > Bacteria > other Gammaproteobacteria > Pseudomonas)
Derived from the reference map by orthology, which does not show that the pathway is active here.
Class: Metabolism > Energy metabolism

## Serine biosynthesis, glycerate-3P => serine (module M00020, complete in this genome)
Step 1: 3-Phospho-D-glycerate => 3-Phosphonooxypyruvate. 3-Phospho-D-glycerate + NAD+ <=> 3-Phosphonooxypyruvate + NADH + H+ (R01513, EC 1.1.1.95). Catalysed by D-3-phosphoglycerate dehydrogenase / 2-oxoglutarate reductase: PputW619_0310.
Step 2: 3-Phosphonooxypyruvate => O-Phospho-L-serine. O-Phospho-L-serine + 2-Oxoglutarate <=> 3-Phosphonooxypyruvate + L-Glutamate (R04173, EC 2.6.1.52). Catalysed by phosphoserine aminotransferase: PputW619_1375.
Step 3: O-Phospho-L-serine => L-Serine. O-Phospho-L-serine + H2O <=> L-Serine + Orthophosphate (R00582, EC 3.1.3.3). Catalysed by phosphoserine phosphatase: PputW619_4701.

## Formaldehyde assimilation, serine pathway (module M00346, partly present)
Step 1: Glycine => L-Serine. 5,10-Methylenetetrahydrofolate + Glycine + H2O <=> Tetrahydrofolate + L-Serine (R00945, EC 2.1.2.1). Catalysed by glycine hydroxymethyltransferase: PputW619_4513, PputW619_4885.
Step 2: L-Serine => Hydroxypyruvate. Reaction R00588. No gene is listed for this step.
Step 3: Hydroxypyruvate => D-Glycerate. D-Glycerate + NAD+ <=> Hydroxypyruvate + NADH + H+ (R01388, EC 1.1.1.29). Catalysed by glycerate dehydrogenase: PputW619_4426.
Step 4: D-Glycerate => 2-Phospho-D-glycerate. D-Glycerate + ATP <=> 2-Phospho-D-glycerate + ADP (R08572, EC 2.7.1.165). Catalysed by glycerate 2-kinase: PputW619_2309, PputW619_3625.
Step 5: 2-Phospho-D-glycerate <=> Phosphoenolpyruvate. 2-Phospho-D-glycerate <=> Phosphoenolpyruvate + H2O (R00658, EC 4.2.1.11). Catalysed by enolase 1/2/3: PputW619_4063.
Step 6: Phosphoenolpyruvate => Oxaloacetate. Orthophosphate + Oxaloacetate <=> H2O + Phosphoenolpyruvate + CO2 (R00345, EC 4.1.1.31). Catalysed by phosphoenolpyruvate carboxylase: PputW619_4112.
Step 7: Oxaloacetate => (S)-Malate. Reaction R00342. No gene is listed for this step.
Step 8: (S)-Malate => L-Malyl-CoA. Reaction R01256. No gene is listed for this step.
Step 9: L-Malyl-CoA => Glyoxylate. Reaction R00473. No gene is listed for this step.
Step 10: Glyoxylate => Glycine. Reaction R00588. No gene is listed for this step.

## Formaldehyde assimilation, xylulose monophosphate pathway (module M00344, partly present)
Step 1: Formaldehyde => Glycerone. Reaction R01440. No gene is listed for this step.
Step 2: Glycerone => Glycerone phosphate. Reaction R01011. No gene is listed for this step.
Step 3: Glycerone phosphate <=> D-Fructose 1,6-bisphosphate. D-Fructose 1,6-bisphosphate <=> Glycerone phosphate + D-Glyceraldehyde 3-phosphate (R01068, EC 4.1.2.13). Catalysed by fructose-bisphosphate aldolase, class II: PputW619_0506.
Step 4: D-Fructose 1,6-bisphosphate => D-Fructose 6-phosphate. D-Fructose 1,6-bisphosphate + H2O <=> D-Fructose 6-phosphate + Orthophosphate (R00762, EC 3.1.3.11). Catalysed by fructose-1,6-bisphosphatase I: PputW619_0423.

## Further reactions
  Acetyl phosphate <=> Acetyl-CoA. Acetyl-CoA + Orthophosphate <=> CoA + Acetyl phosphate (R00230, EC 2.3.1.8). Catalysed by phosphate acetyltransferase: PputW619_4415.
  Acetate <=> Acetyl-CoA. ATP + Acetate + CoA <=> AMP + Diphosphate + Acetyl-CoA (R00235, EC 6.2.1.1). Catalysed by acetyl-CoA synthetase: PputW619_0731, PputW619_3458, PputW619_3776.
  L-Serine => 5,10-Methylenetetrahydromethanopterin. L-Serine + 5,6,7,8-Tetrahydromethanopterin <=> 5,10-Methylenetetrahydromethanopterin + Glycine + H2O (R09099, EC 2.1.2.1). Catalysed by glycine hydroxymethyltransferase: PputW619_4513, PputW619_4885.
  2-Phospho-D-glycerate <=> 3-Phospho-D-glycerate (R01518, EC 5.4.2.12). Catalysed by 2,3-bisphosphoglycerate-independent phosphoglycerate mutase: PputW619_0409.
  Formate => CO2. Formate + NAD+ <=> H+ + CO2 + NADH (R00519, EC 1.17.1.9). Catalysed by formate dehydrogenase major subunit: PputW619_0543, PputW619_0544, PputW619_1708; formate dehydrogenase iron-sulfur subunit: PputW619_0545, PputW619_1707; formate dehydrogenase subunit delta: PputW619_1709; formate dehydrogenase subunit gamma: PputW619_0546, PputW619_1706.
  Pyruvate => Phosphoenolpyruvate. ATP + Pyruvate + H2O <=> AMP + Phosphoenolpyruvate + Orthophosphate (R00199, EC 2.7.9.2). Catalysed by pyruvate, water dikinase: PputW619_1600.
  Methylamine => Formaldehyde. Methylamine + H2O + 2 Amicyanin <=> Formaldehyde + Ammonia + 2 Reduced amicyanin + 2 H+ (R00606, EC 1.4.9.1). Catalysed by quinohemoprotein amine dehydrogenase: PputW619_2945.
  Formaldehyde => Formate. Formaldehyde + NAD+ + H2O <=> Formate + NADH + H+ (R00604, EC 1.2.1.46). Catalysed by glutathione-independent formaldehyde dehydrogenase: PputW619_4879.
  S-(Hydroxymethyl)glutathione => S-Formylglutathione. S-(Hydroxymethyl)glutathione + NAD+ <=> S-Formylglutathione + NADH + H+ (R06983, EC 1.1.1.284). Catalysed by S-(hydroxymethyl)glutathione dehydrogenase / alcohol dehydrogenase: PputW619_4059.
  S-Formylglutathione => Formate. S-Formylglutathione + H2O <=> Formate + Glutathione (R00527, EC 3.1.2.12). Catalysed by S-formylglutathione hydrolase: PputW619_4058.

## Modules complete in this genome
  Serine biosynthesis, glycerate-3P => serine (M00020)
